Beta-alanine metabolism in Bifidobacterium bifidum ATCC 29521
Subsystem of AGORA2 Bifidobacterium bifidum ATCC 29521, a genome-scale metabolic model of Bifidobacterium bifidum ATCC 29521, version 2.01. It holds 3 reactions and 1 gene.

1. Aminobutyraldehyde Dehydrogenase, EC 1.2.1.-, 1.2.1.19, 1.2.1.3
   4-Aminobutanal + Water + Nicotinamide adenine dinucleotide -> 4-Aminobutanoate + 2 proton + Nicotinamide adenine dinucleotide - reduced  (cytosol)
   Genes: BBBF_RS06795

2. 4-Aminobutyraldehyde:nad[c]+ oxidoreductase, EC 1.2.1.3
   4-Aminobutanal + Water + Nicotinamide adenine dinucleotide phosphate <-> 4-Aminobutanoate + 2 proton + Nicotinamide adenine dinucleotide phosphate - reduced  (cytosol)
   Genes: BBBF_RS06795

3. Beta-Aminopropion Aldehyde:NAD+ Oxidoreductase
   beta-Aminopropion aldehyde + Water + Nicotinamide adenine dinucleotide -> beta-alanine + 2 proton + Nicotinamide adenine dinucleotide - reduced  (cytosol)
   Genes: BBBF_RS06795